Pathway: Pyruvate metabolism - Bdellovibrio sp. ZAP7
KEGG pathway bdz00620
Organism: Bdellovibrio sp. ZAP7 (Prokaryotes > Bacteria > Bdellovibrionota > Bdellovibrio)
Genes are placed on KEGG's reference pathway by orthology. The organism may not use every step.
Class: Metabolism > Carbohydrate metabolism

## Pyruvate oxidation, pyruvate => acetyl-CoA (module M00307, complete in this genome)
1) Pyruvate + Thiamin diphosphate => 2-(alpha-Hydroxyethyl)thiamine diphosphate. Pyruvate + Thiamin diphosphate <=> 2-(alpha-Hydroxyethyl)thiamine diphosphate + CO2 (R00014, EC 1.2.4.1). Catalysed by pyruvate dehydrogenase E1 component: DOM22_01875.
2) 2-(alpha-Hydroxyethyl)thiamine diphosphate + Enzyme N6-(lipoyl)lysine <=> [Dihydrolipoyllysine-residue acetyltransferase] S-acetyldihydrolipoyllysine + Thiamin diphosphate (R03270, EC 1.2.4.1). Catalysed by pyruvate dehydrogenase E1 component: DOM22_01875.
3) [Dihydrolipoyllysine-residue acetyltransferase] S-acetyldihydrolipoyllysine <=> Acetyl-CoA + Enzyme N6-(dihydrolipoyl)lysine. Acetyl-CoA + Enzyme N6-(dihydrolipoyl)lysine <=> CoA + [Dihydrolipoyllysine-residue acetyltransferase] S-acetyldihydrolipoyllysine (R02569, EC 2.3.1.12). Catalysed by pyruvate dehydrogenase E2 component (dihydrolipoyllysine-residue acetyltransferase): DOM22_16435.
- Alternative to steps 1-3: Pyruvate => Acetyl-CoA. Pyruvate + CoA + NAD+ <=> Acetyl-CoA + CO2 + NADH + H+ (R00209, EC 1.2.1.104). Catalysed by pyruvate dehydrogenase E1 component: DOM22_01875; dihydrolipoyl dehydrogenase: lpdA (DOM22_06180), lpdA (DOM22_16440); pyruvate dehydrogenase E2 component (dihydrolipoyllysine-residue acetyltransferase): DOM22_16435.
4) Enzyme N6-(dihydrolipoyl)lysine <=> Enzyme N6-(lipoyl)lysine. Enzyme N6-(dihydrolipoyl)lysine + NAD+ <=> Enzyme N6-(lipoyl)lysine + NADH + H+ (R07618, EC 1.8.1.4). Catalysed by dihydrolipoyl dehydrogenase: lpdA.

## CAM (Crassulacean acid metabolism), dark (module M00168, complete in this genome)
1) Phosphoenolpyruvate + CO2 => Oxaloacetate. Orthophosphate + Oxaloacetate <=> H2O + Phosphoenolpyruvate + CO2 (R00345, EC 4.1.1.31). Catalysed by phosphoenolpyruvate carboxylase: DOM22_00410.
2) Oxaloacetate <=> (S)-Malate. (S)-Malate + NAD+ <=> Oxaloacetate + NADH + H+ (R00342, EC 1.1.1.37). Catalysed by malate dehydrogenase: DOM22_07195.

## CAM (Crassulacean acid metabolism), light (module M00169, complete in this genome)
1) (S)-Malate <=> Pyruvate + CO2. (S)-Malate + NADP+ <=> Pyruvate + CO2 + NADPH + H+ (R00216, EC 1.1.1.40). Catalysed by malate dehydrogenase (oxaloacetate-decarboxylating)(NADP+): DOM22_11360.
2) Pyruvate <=> Phosphoenolpyruvate. ATP + Pyruvate + Orthophosphate <=> AMP + Phosphoenolpyruvate + Diphosphate (R00206, EC 2.7.9.1). Catalysed by pyruvate, orthophosphate dikinase: DOM22_14625.

## Further reactions
- Phosphoenolpyruvate => Pyruvate. ATP + Pyruvate <=> ADP + Phosphoenolpyruvate (R00200, EC 2.7.1.40). Catalysed by pyruvate kinase: pyk (DOM22_09925).
- Acetate <=> Acetyl adenylate. ATP + Acetate <=> Diphosphate + Acetyl adenylate (R00316, EC 6.2.1.1). Catalysed by acetyl-CoA synthetase: acs (DOM22_06875), DOM22_02255.
- Acetyl adenylate <=> Acetyl-CoA. Acetyl adenylate + CoA <=> AMP + Acetyl-CoA (R00236, EC 6.2.1.1). Catalysed by acetyl-CoA synthetase: acs, DOM22_02255.
- Acetyl-CoA => Acetoacetyl-CoA. 2 Acetyl-CoA <=> CoA + Acetoacetyl-CoA (R00238, EC 2.3.1.9). Catalysed by acetyl-CoA C-acetyltransferase: DOM22_09945, DOM22_16450.
- (S)-Malate <=> Pyruvate. (S)-Malate + NAD+ <=> Pyruvate + CO2 + NADH + H+ (R00214, EC 1.1.1.38). Catalysed by malate dehydrogenase (oxaloacetate-decarboxylating): DOM22_07475.
- Acetate <=> Acetyl-CoA. Succinyl-CoA + Acetate <=> Acetyl-CoA + Succinate (R10343, EC 2.8.3.18). Catalysed by succinyl-CoA:acetate CoA-transferase: DOM22_08640.
- Acetyl-CoA => Malonyl-CoA. ATP + Acetyl-CoA + HCO3- <=> ADP + Orthophosphate + Malonyl-CoA (R00742, EC 6.4.1.2). Catalysed by acetyl-CoA carboxylase, biotin carboxylase subunit: accC (DOM22_19770).
- (R)-Lactate <=> Pyruvate. (R)-Lactate + NAD+ <=> Pyruvate + NADH + H+ (R00704, EC 1.1.1.28). Catalysed by D-lactate dehydrogenase: DOM22_18650.
- Phosphoenolpyruvate => Pyruvate. Nucleoside triphosphate + Pyruvate <=> NDP + Phosphoenolpyruvate (R02320, EC 2.7.1.40). Catalysed by pyruvate kinase: pyk.
- (S)-Malate <=> Fumarate. (S)-Malate <=> Fumarate + H2O (R01082, EC 4.2.1.2). Catalysed by fumarate hydratase, class I: DOM22_11645; fumarate hydratase, class II: fumC (DOM22_06960).
- Ethanol <=> Acetaldehyde. Ethanol + NADP+ <=> Acetaldehyde + NADPH + H+ (R00746, EC 1.1.1.2). Catalysed by alcohol dehydrogenase (NADP+): DOM22_01250, DOM22_04980.
- Acetaldehyde <=> Acetate. Acetaldehyde + NAD+ + H2O <=> Acetate + NADH + H+ (R00710, EC 1.2.1.3). Catalysed by aldehyde dehydrogenase (NAD+): DOM22_12170.
- Ethanol <=> Acetaldehyde. Ethanol + NAD+ <=> Acetaldehyde + NADH + H+ (R00754, EC 1.1.1.1). Catalysed by S-(hydroxymethyl)glutathione dehydrogenase / alcohol dehydrogenase: DOM22_19180.
- (R)-S-Lactoylglutathione => (R)-Lactate. (R)-S-Lactoylglutathione + H2O <=> Glutathione + (R)-Lactate (R01736, EC 3.1.2.6). Catalysed by hydroxyacylglutathione hydrolase: gloB (DOM22_11980).
- (R)-S-Lactoylglutathione <=> Methylglyoxal. (R)-S-Lactoylglutathione <=> Glutathione + Methylglyoxal (R02530, EC 4.4.1.5). Catalysed by lactoylglutathione lyase: gloA (DOM22_17930).

## Modules complete in this genome
- CAM (Crassulacean acid metabolism), dark (M00168)
- Pyruvate oxidation, pyruvate => acetyl-CoA (M00307)
- CAM (Crassulacean acid metabolism), light (M00169)
